887929.3 (emmamglass/ProbioticsAndWomensHealth): Aminobenzoate degradation
Organism: Pseudoramibacter alactolyticus ATCC 23263
3 reactions and 5 genes.
The model file names no subsystems; reactions are grouped by the subsystem or pathway that their identifiers have in BiGG, VMH, KEGG or MetaCyc, so a group may be only a fragment of its pathway.
Identifiers like lagg:B0E33_10030 are KEGG genes, often of other species, which seem to stand in for this genome's matching genes.

1. Acylamide aminohydrolase, EC 3.5.1.4
   Benzamide + H2O → Benzoate + NH3  (cytosol)
   Genes: lagg:B0E33_10030 or vei:Veis_0353

2. 4-Nitrophenylphosphatase, EC 3.1.3.1, 3.1.3.2, 3.1.3.41
   4-Nitrophenyl phosphate + H2O ⇌ PNP + Phosphate  (cytosol)
   Genes: ehl:EHLA_0117

3. Benzoyl phosphate phosphohydrolase, EC 3.6.1.7
   Benzoyl phosphate + H2O → Phosphate + H+ + Benzoate  (cytosol)
   Genes: ebm:SG0102_07980 or sarl:SAP2_14330

Genes: lagg:B0E33_10030, vei:Veis_0353, ehl:EHLA_0117, ebm:SG0102_07980, sarl:SAP2_14330